Taurine and hypotaurine metabolism - Fusobacterium animalis 4_8
KEGG pathway fus00430
Organism: Fusobacterium animalis 4_8 (Prokaryotes > Bacteria > Fusobacteriota > Fusobacterium)
Derived from the reference map by orthology, which does not show that the pathway is active here.
Only part of this genome's gene assignments is listed here.
Class: Metabolism > Metabolism of other amino acids

## Phosphate acetyltransferase-acetate kinase pathway, acetyl-CoA => acetate (module M00579, complete in this genome)
1. Acetyl-CoA <=> Acetyl phosphate. Acetyl-CoA + Orthophosphate <=> CoA + Acetyl phosphate (R00230, EC 2.3.1.8). Catalysed by phosphate acetyltransferase: HMPREF0409_00445; putative phosphotransacetylase: HMPREF0409_01355.
2. Acetyl phosphate <=> Acetate. ATP + Acetate <=> ADP + Acetyl phosphate (R00315, EC 2.7.2.1). Catalysed by acetate kinase: HMPREF0409_00444.

## Modules complete in this genome
  Phosphate acetyltransferase-acetate kinase pathway, acetyl-CoA => acetate (M00579)
